S9_minglc_871_04-11-2021 (andreas-wagner-uzh/community-assembly-2022): Exchange and demand reactions
Organism: an organism or community that the file does not name
314 reactions.

Boundary reactions, extracellular space, leaves the system: g3ps; Glucuronate; kdo2-lipid iva; D-Lactate; progly; 3'-CMP; octanoate; Succinate; Pyruvate; Acetaldehyde; malttr; hacolipa; acolipa; glyc3p; ttdca; din; udpacgal; gtp; for; chol; 3amp; glcr; no; 3gmp; gal; idon-L; fald; 3ump; tyr-L; trp-L; D-Malate; acmum; tyrp; tre; adn; cit; csn; fuc-L; arab-L; pppn; ins; udpgal; g3pi; galctn-L; dca; tma; butso3; so2; ddca; cgly; LalaDgluMdapDala; manglyc; adocbl; malthx; ala-L; gly; gthrd; fecrm; xyl-D; fe3; maltpt; no3; so3; cys-D; melib; lipa_cold; skm; feenter; asn-L; cytd; xylu-L; fe3dhbzs; feoxam; udpg; oxam; ptrc; thm; dgmp; ac; peamn; duri; cpgn; 4hba; acac; cys-L; uacgam; gmp; glyc; 3hcinnm; gam6p; his-L; eca4colipa; h2o2; etoh; gua; ade; ump; 23cump; sulfac; rib-D; acgam; 12ppd-R; nac; xmp; 12ppd-S; cbl1; 3hpppn; colipa; 4-hydroxy-5-methyl-3(2H)-furanone; gam; cpgn-un; metsox-S-L; dump; ser-D; cu; 2,5-Diaminopentanoate; tmao; thrp; halipa; fruur; gln-L; glyb; no2; 23cgmp; pro-L; acnam; hdca; n2o; lys-L; akg; hxan; frulys; ile-L; uri; mso3; pacald; lipa; lac-L; man6p; 23dappa; 26dap-M; glyald; taur; 23ccmp; enlipa; pnto-R; dimp; fe3hox; dtmp; glyc2p.

Boundary reactions, extracellular space, leaves the system: gdp; psclys; 2ddglcn; dms; nmn; ppt; mnl; Sorbitol; 5dglcn; alltn; acser; 34dhpac; hxa; tym; tartr-L; inost; g3pg; 14glucan; alaala; but; cmp; ppa; enter; ser-L; f6p; galct-D; anhgm; xtsn; etha; aacald; asp-L; ura; dAMP; fe3dcit; 4abut; metsox-R-L; rmn; 15dap; xan; dopa; glyclt; 23camp; fru; ocdcea; ocdca; galur; pser-L; dcyt; thr-L; hdcea; malt; fe3hox-un; tcynt; gal1p; hom-L; met-D; indole; r5p; g1p; dha; thym; g3pc; sucr; ttdcea; dgsn; lyx-L; acgam1p; orot; galctn-D; cyan; met-L; ppal; cynt; thymd; dad-2; isetac; Fumarate; tsul; leu-L; ethso3; h2s; LalaDgluMdap; gal-bD; ascb-L; pheme; imp; val-L; gsn; ala-B; glu-L; arg-L; dmso; all-D; amp; minohp; urea; acmana; arbtn; arbtn; g3pe; h2; dcmp; fecrm-un; Glycerate; 5'-deoxyribose; acgal; feoxam-un; galt; maltttr; lcts; agm; ala-D; glcn; mmet; spmd; glcur1p; udpglcur; g6p; acgal1p; phe-L; man; mal-L; 4hoxpacd; 3-Hydroxypropanoate; C01013; 5-Methylthio-D-ribose; C03089; L-alanine-D-glutamate; L-alanine-L-glutamate; Arbutin; C06186; Aerobactin; Biotin; C00120; N,N'-diacetylchitobiose; C01674; Core oligosaccharide lipid A diphosphate; fe3hox-un; feoxam-un; L-Galactonate; C15930; Lipoate; C00725; Methanol; C00132; metsox_S__L_e; L-Methionine Sulfoxide; Pyridoxamine; C00534; Pyridoxal; C00250; Pyridoxine; C00314; Quinate; C00296; D-tartrate; C02107.

Boundary reactions, extracellular space, both ways: mg2; o2; cu2; so4; glc-D; pi; h2o; ca2; co2; mobd; Chloride; fe2; mn2; ni2; zn2; cobalt2; k; h; nh4; Chloride; C00698.

Boundary reactions, cytosol, leaves the system: amob.